One subsystem of 283734.2283 (emmamglass/PATHGENN), a genome-scale metabolic model of Staphylococcus pseudintermedius: 5 reactions and 6 genes.
The model file names no subsystems; reactions are grouped by the subsystem or pathway that their identifiers have in BiGG, VMH, KEGG or MetaCyc, so a group may be only a fragment of its pathway.
The model names genes by KEGG entries, such as sdp:NCTC12225_00163. These are probably homologs, not this organism's own genes.

1. L Tyrosine Carboxy Lyase Tyramine Forming, EC 4.1.1.25, 4.1.1.28
   L-Tyrosine + H+ → Tyramine + CO2  (cytosol)
   Genes: sdp:NCTC12225_00163

2. 3,4-Dihydroxy-L-Phenylalanine Carboxy-Lyase, EC 4.1.1.25, 4.1.1.28
   L-Dopa + H+ → Dopamine + CO2  (cytosol)
   Genes: sdp:NCTC12225_00163

3. 3-Fumarylpyruvate Fumarylhydrolase, EC 3.7.1.-, 3.7.1.20, 3.7.1.5
   3-Fumarylpyruvate + H2O → Fumarate + Pyruvate + H+  (cytosol)
   Genes: bkw:BkAM31D_08525

4. rxn01203, EC 4.1.2.-
   Pyruvate + 4-Oxobutanoate ⇌ 2,4-Dihydroxyhept-2-enedioate  (cytosol)
   Genes: tbd:Tbd_0716

5. 3,4-Dihydroxyphenylglycolaldehyde Reductase, EC 1.1.1.1
   3,4-Dihydroxymandelaldehyde + NADH + H+ ⇌ 3,4-Dihydroxyphenylethyleneglycol + NAD  (cytosol)
   Genes: reh:H16_B1699 or std:SPPN_10495 or efa:EF0111

Subsystem: Tyrosine metabolism